Reactions with no subsystem in an organism or community that the file does not name (part 67 of 119)
Subsystem of pcSecKmarx_NG (edkerk/pcSecYeastSpecies), a genome-scale metabolic model of an organism or community that the file does not name. It holds 17609 reactions and 738 genes.

13090. Biding of KLMA_20826-SRPC-SRC to the translocator SEC61C SRCPC and SRC dissociation (KLMA_20826_co_translation_TC_sec_SEC61C_complex)
   2 H2O + 2 GTP + KLMA 20826 translocate 2 → H+ + 2 phosphate + 2 GDP + KLMA 20826 translocate 3  (cytoplasm)

13091. Biding of KLMA_20826-SRPC-SRC to the translocator SEC61C alternative SRCPC and SRC dissociation (KLMA_20826_co_translation_TC_sec_SSH1C_complex)
   2 H2O + 2 GTP + KLMA 20826 translocate 2 → H+ + 2 phosphate + 2 GDP + KLMA 20826 translocate 3  (cytoplasm)

13092. KLMA_20827 folding into c (KLMA_20827_folding_c)
   KLMA 20827 peptide → KLMA 20827 folding  (cytoplasm)

13093. KLMA_20827 Misfolding (KLMA_20827_misfold_c)
   KLMA 20827 folding → KLMA 20827 misfolding  (cytoplasm)

13094. KLMA_20827 Misfolding (KLMA_20827_degradation_misfolding_c)
   KLMA 20827 misfolding → KLMA 20827 subunit  (cytoplasm)

13095. r_KLMA_20827_subunit_degradation
   724 ATP + 724 H2O + KLMA 20827 subunit → 724 H+ + 724 ADP + 724 phosphate + 45 L-glycine + 39 L-serine + 42 L-glutamate + 12 L-glutamine + 27 L-aspartate + 30 L-alanine + 27 L-asparagine + 18 L-arginine + 37 L-threonine + 13 L-cysteine + 10 L-tryptophan + 17 L-methionine + 50 L-leucine + 39 L-valine + 27 L-isoleucine + 37 L-lysine + 34 L-proline + 9 L-histidine + 26 L-phenylalanine + 19 L-tyrosine  (cytoplasm)

13096. KLMA_20829 signal peptide recognition (KLMA_20829_co_translation_TC_sec_SRPC_complex)
   KLMA 20829 peptide → KLMA 20829 translocate 1  (cytoplasm)

13097. KLMA_20829 signal peptide recognition (KLMA_20829_co_translation_TC_sec_SRC_complex)
   KLMA 20829 translocate 1 → KLMA 20829 translocate 2  (cytoplasm)

13098. Biding of KLMA_20829-SRPC-SRC to the translocator SEC61C SRCPC and SRC dissociation (KLMA_20829_co_translation_TC_sec_SEC61C_complex)
   2 H2O + 2 GTP + KLMA 20829 translocate 2 → H+ + 2 phosphate + 2 GDP + KLMA 20829 translocate 3  (cytoplasm)

13099. Biding of KLMA_20829-SRPC-SRC to the translocator SEC61C alternative SRCPC and SRC dissociation (KLMA_20829_co_translation_TC_sec_SSH1C_complex)
   2 H2O + 2 GTP + KLMA 20829 translocate 2 → H+ + 2 phosphate + 2 GDP + KLMA 20829 translocate 3  (cytoplasm)

13100. KLMA_20830_Post_translation_PSTA_sec_RAC_complex
   KLMA 20830 peptide → KLMA 20830 translocate 1  (cytoplasm)

13101. KLMA_20830_Post_translation_PSTA_sec_Ssa1_Ydj1_Snl1_complex
   ATP + H2O + KLMA 20830 translocate 1 → H+ + ADP + phosphate + KLMA 20830 translocate 2  (cytoplasm)

13102. KLMA_20830_Post_translation_PSTA_sec_SEC61SEC63C_complex
   KLMA 20830 translocate 2 → KLMA 20830 translocate 3  (cytoplasm)

13103. KLMA_20831 folding into c (KLMA_20831_folding_c)
   KLMA 20831 peptide → KLMA 20831 folding  (cytoplasm)

13104. KLMA_20831 Misfolding (KLMA_20831_misfold_c)
   KLMA 20831 folding → KLMA 20831 misfolding  (cytoplasm)

13105. KLMA_20831 Misfolding (KLMA_20831_degradation_misfolding_c)
   KLMA 20831 misfolding → KLMA 20831 subunit  (cytoplasm)

13106. r_KLMA_20831_subunit_degradation
   634 ATP + 634 H2O + KLMA 20831 subunit → 634 H+ + 634 ADP + 634 phosphate + 34 L-glycine + 28 L-serine + 25 L-glutamate + 16 L-glutamine + 27 L-aspartate + 36 L-alanine + 25 L-asparagine + 14 L-arginine + 24 L-threonine + 12 L-cysteine + 5 L-tryptophan + 21 L-methionine + 48 L-leucine + 27 L-valine + 41 L-isoleucine + 32 L-lysine + 21 L-proline + 14 L-histidine + 22 L-phenylalanine + 17 L-tyrosine  (cytoplasm)

13107. KLMA_20832 folding into c (KLMA_20832_folding_c)
   KLMA 20832 peptide → KLMA 20832 folding  (cytoplasm)

13108. KLMA_20832 Misfolding (KLMA_20832_misfold_c)
   KLMA 20832 folding → KLMA 20832 misfolding  (cytoplasm)

13109. KLMA_20832 Misfolding (KLMA_20832_degradation_misfolding_c)
   KLMA 20832 misfolding → KLMA 20832 subunit  (cytoplasm)

13110. r_KLMA_20832_subunit_degradation
   296 ATP + 296 H2O + KLMA 20832 subunit → 296 H+ + 296 ADP + 296 phosphate + 18 L-glycine + 12 L-serine + 14 L-glutamate + 5 L-glutamine + 16 L-aspartate + 8 L-alanine + 8 L-asparagine + 7 L-arginine + 23 L-threonine + 4 L-cysteine + 2 L-tryptophan + 6 L-methionine + 26 L-leucine + 15 L-valine + 17 L-isoleucine + 16 L-lysine + 11 L-proline + 6 L-histidine + 11 L-phenylalanine + 4 L-tyrosine  (cytoplasm)

13111. KLMA_20833 signal peptide recognition (KLMA_20833_co_translation_TC_sec_SRPC_complex)
   KLMA 20833 peptide → KLMA 20833 translocate 1  (cytoplasm)

13112. KLMA_20833 signal peptide recognition (KLMA_20833_co_translation_TC_sec_SRC_complex)
   KLMA 20833 translocate 1 → KLMA 20833 translocate 2  (cytoplasm)

13113. Biding of KLMA_20833-SRPC-SRC to the translocator SEC61C SRCPC and SRC dissociation (KLMA_20833_co_translation_TC_sec_SEC61C_complex)
   2 H2O + 2 GTP + KLMA 20833 translocate 2 → H+ + 2 phosphate + 2 GDP + KLMA 20833 translocate 3  (cytoplasm)

13114. Biding of KLMA_20833-SRPC-SRC to the translocator SEC61C alternative SRCPC and SRC dissociation (KLMA_20833_co_translation_TC_sec_SSH1C_complex)
   2 H2O + 2 GTP + KLMA 20833 translocate 2 → H+ + 2 phosphate + 2 GDP + KLMA 20833 translocate 3  (cytoplasm)

13115. KLMA_20834 folding into c (KLMA_20834_folding_c)
   KLMA 20834 peptide → KLMA 20834 folding  (cytoplasm)

13116. KLMA_20834 Misfolding (KLMA_20834_misfold_c)
   KLMA 20834 folding → KLMA 20834 misfolding  (cytoplasm)

13117. KLMA_20834 Misfolding (KLMA_20834_degradation_misfolding_c)
   KLMA 20834 misfolding → KLMA 20834 subunit  (cytoplasm)

13118. r_KLMA_20834_subunit_degradation
   718 ATP + 718 H2O + KLMA 20834 subunit → 718 H+ + 718 ADP + 718 phosphate + 39 L-glycine + 40 L-serine + 35 L-glutamate + 17 L-glutamine + 36 L-aspartate + 34 L-alanine + 19 L-asparagine + 12 L-arginine + 33 L-threonine + 7 L-cysteine + 4 L-tryptophan + 13 L-methionine + 53 L-leucine + 28 L-valine + 46 L-isoleucine + 38 L-lysine + 45 L-proline + 10 L-histidine + 24 L-phenylalanine + 21 L-tyrosine  (cytoplasm)

13119. KLMA_30001 signal peptide recognition (KLMA_30001_co_translation_TC_sec_SRPC_complex)
   KLMA 30001 peptide → KLMA 30001 translocate 1  (cytoplasm)

13120. KLMA_30001 signal peptide recognition (KLMA_30001_co_translation_TC_sec_SRC_complex)
   KLMA 30001 translocate 1 → KLMA 30001 translocate 2  (cytoplasm)

13121. Biding of KLMA_30001-SRPC-SRC to the translocator SEC61C SRCPC and SRC dissociation (KLMA_30001_co_translation_TC_sec_SEC61C_complex)
   2 H2O + 2 GTP + KLMA 30001 translocate 2 → H+ + 2 phosphate + 2 GDP + KLMA 30001 translocate 3  (cytoplasm)

13122. Biding of KLMA_30001-SRPC-SRC to the translocator SEC61C alternative SRCPC and SRC dissociation (KLMA_30001_co_translation_TC_sec_SSH1C_complex)
   2 H2O + 2 GTP + KLMA 30001 translocate 2 → H+ + 2 phosphate + 2 GDP + KLMA 30001 translocate 3  (cytoplasm)

13123. KLMA_30009 folding into c (KLMA_30009_folding_c)
   KLMA 30009 peptide → KLMA 30009 folding  (cytoplasm)

13124. KLMA_30009 Misfolding (KLMA_30009_misfold_c)
   KLMA 30009 folding → KLMA 30009 misfolding  (cytoplasm)

13125. KLMA_30009 Misfolding (KLMA_30009_degradation_misfolding_c)
   KLMA 30009 misfolding → KLMA 30009 subunit  (cytoplasm)

13126. r_KLMA_30009_subunit_degradation
   1332 ATP + 1332 H2O + KLMA 30009 subunit → 1332 H+ + 1332 ADP + 1332 phosphate + 68 L-glycine + 62 L-serine + 82 L-glutamate + 28 L-glutamine + 75 L-aspartate + 49 L-alanine + 58 L-asparagine + 34 L-arginine + 49 L-threonine + 7 L-cysteine + 19 L-tryptophan + 10 L-methionine + 75 L-leucine + 74 L-valine + 54 L-isoleucine + 82 L-lysine + 51 L-proline + 37 L-histidine + 58 L-phenylalanine + 54 L-tyrosine  (cytoplasm)

13127. KLMA_30010_Post_translation_PSTA_sec_RAC_complex
   KLMA 30010 peptide → KLMA 30010 translocate 1  (cytoplasm)

13128. KLMA_30010_Post_translation_PSTA_sec_Ssa1_Ydj1_Snl1_complex
   ATP + H2O + KLMA 30010 translocate 1 → H+ + ADP + phosphate + KLMA 30010 translocate 2  (cytoplasm)

13129. KLMA_30010_Post_translation_PSTA_sec_SEC61SEC63C_complex
   KLMA 30010 translocate 2 → KLMA 30010 translocate 3  (cytoplasm)

13130. KLMA_30011 folding into c (KLMA_30011_folding_c)
   KLMA 30011 peptide → KLMA 30011 folding  (cytoplasm)

13131. KLMA_30011 Misfolding (KLMA_30011_misfold_c)
   KLMA 30011 folding → KLMA 30011 misfolding  (cytoplasm)

13132. KLMA_30011 Misfolding (KLMA_30011_degradation_misfolding_c)
   KLMA 30011 misfolding → KLMA 30011 subunit  (cytoplasm)

13133. r_KLMA_30011_subunit_degradation
   1098 ATP + 1098 H2O + KLMA 30011 subunit → 1098 H+ + 1098 ADP + 1098 phosphate + 73 L-glycine + 60 L-serine + 66 L-glutamate + 20 L-glutamine + 54 L-aspartate + 55 L-alanine + 48 L-asparagine + 31 L-arginine + 41 L-threonine + 5 L-cysteine + 11 L-tryptophan + 12 L-methionine + 72 L-leucine + 69 L-valine + 45 L-isoleucine + 68 L-lysine + 32 L-proline + 13 L-histidine + 41 L-phenylalanine + 30 L-tyrosine  (cytoplasm)

13134. KLMA_30016 folding into c (KLMA_30016_folding_c)
   KLMA 30016 peptide → KLMA 30016 folding  (cytoplasm)

13135. KLMA_30016 Misfolding (KLMA_30016_misfold_c)
   KLMA 30016 folding → KLMA 30016 misfolding  (cytoplasm)

13136. KLMA_30016 Misfolding (KLMA_30016_degradation_misfolding_c)
   KLMA 30016 misfolding → KLMA 30016 subunit  (cytoplasm)

13137. r_KLMA_30016_subunit_degradation
   401 ATP + 401 H2O + KLMA 30016 subunit → 401 H+ + 401 ADP + 401 phosphate + 19 L-glycine + 19 L-serine + 19 L-glutamate + 10 L-glutamine + 20 L-aspartate + 22 L-alanine + 19 L-asparagine + 10 L-arginine + 23 L-threonine + L-cysteine + 6 L-tryptophan + 3 L-methionine + 28 L-leucine + 18 L-valine + 25 L-isoleucine + 26 L-lysine + 19 L-proline + 5 L-histidine + 9 L-phenylalanine + 9 L-tyrosine  (cytoplasm)

13138. KLMA_30017_Post_translation_PSTA_sec_RAC_complex
   KLMA 30017 peptide → KLMA 30017 translocate 1  (cytoplasm)

13139. KLMA_30017_Post_translation_PSTA_sec_Ssa1_Ydj1_Snl1_complex
   ATP + H2O + KLMA 30017 translocate 1 → H+ + ADP + phosphate + KLMA 30017 translocate 2  (cytoplasm)

13140. KLMA_30017_Post_translation_PSTA_sec_SEC61SEC63C_complex
   KLMA 30017 translocate 2 → KLMA 30017 translocate 3  (cytoplasm)

13141. KLMA_30018 folding into c (KLMA_30018_folding_c)
   KLMA 30018 peptide → KLMA 30018 folding  (cytoplasm)

13142. KLMA_30018 Misfolding (KLMA_30018_misfold_c)
   KLMA 30018 folding → KLMA 30018 misfolding  (cytoplasm)

13143. KLMA_30018 Misfolding (KLMA_30018_degradation_misfolding_c)
   KLMA 30018 misfolding → KLMA 30018 subunit  (cytoplasm)

13144. r_KLMA_30018_subunit_degradation
   443 ATP + 443 H2O + KLMA 30018 subunit → 443 H+ + 443 ADP + 443 phosphate + 17 L-glycine + 18 L-serine + 24 L-glutamate + 13 L-glutamine + 22 L-aspartate + 28 L-alanine + 19 L-asparagine + 9 L-arginine + 24 L-threonine + 2 L-cysteine + 3 L-tryptophan + 3 L-methionine + 33 L-leucine + 28 L-valine + 19 L-isoleucine + 30 L-lysine + 11 L-proline + 8 L-histidine + 18 L-phenylalanine + 13 L-tyrosine  (cytoplasm)

13145. KLMA_30019 signal peptide recognition (KLMA_30019_co_translation_TC_sec_SRPC_complex)
   KLMA 30019 peptide → KLMA 30019 translocate 1  (cytoplasm)

13146. KLMA_30019 signal peptide recognition (KLMA_30019_co_translation_TC_sec_SRC_complex)
   KLMA 30019 translocate 1 → KLMA 30019 translocate 2  (cytoplasm)

13147. Biding of KLMA_30019-SRPC-SRC to the translocator SEC61C SRCPC and SRC dissociation (KLMA_30019_co_translation_TC_sec_SEC61C_complex)
   2 H2O + 2 GTP + KLMA 30019 translocate 2 → H+ + 2 phosphate + 2 GDP + KLMA 30019 translocate 3  (cytoplasm)

13148. Biding of KLMA_30019-SRPC-SRC to the translocator SEC61C alternative SRCPC and SRC dissociation (KLMA_30019_co_translation_TC_sec_SSH1C_complex)
   2 H2O + 2 GTP + KLMA 30019 translocate 2 → H+ + 2 phosphate + 2 GDP + KLMA 30019 translocate 3  (cytoplasm)

13149. KLMA_30024 folding into c (KLMA_30024_folding_c)
   KLMA 30024 peptide → KLMA 30024 folding  (cytoplasm)

13150. KLMA_30024 Misfolding (KLMA_30024_misfold_c)
   KLMA 30024 folding → KLMA 30024 misfolding  (cytoplasm)

13151. KLMA_30024 Misfolding (KLMA_30024_degradation_misfolding_c)
   KLMA 30024 misfolding → KLMA 30024 subunit  (cytoplasm)

13152. r_KLMA_30024_subunit_degradation
   513 ATP + 513 H2O + KLMA 30024 subunit → 513 H+ + 513 ADP + 513 phosphate + 22 L-glycine + 24 L-serine + 27 L-glutamate + 18 L-glutamine + 20 L-aspartate + 33 L-alanine + 16 L-asparagine + 4 L-arginine + 21 L-threonine + 3 L-cysteine + 4 L-tryptophan + 13 L-methionine + 39 L-leucine + 31 L-valine + 25 L-isoleucine + 36 L-lysine + 20 L-proline + 13 L-histidine + 12 L-phenylalanine + 15 L-tyrosine  (cytoplasm)

13153. KLMA_30028 signal peptide recognition (KLMA_30028_co_translation_TC_sec_SRPC_complex)
   KLMA 30028 peptide → KLMA 30028 translocate 1  (cytoplasm)

13154. KLMA_30028 signal peptide recognition (KLMA_30028_co_translation_TC_sec_SRC_complex)
   KLMA 30028 translocate 1 → KLMA 30028 translocate 2  (cytoplasm)

13155. Biding of KLMA_30028-SRPC-SRC to the translocator SEC61C SRCPC and SRC dissociation (KLMA_30028_co_translation_TC_sec_SEC61C_complex)
   2 H2O + 2 GTP + KLMA 30028 translocate 2 → H+ + 2 phosphate + 2 GDP + KLMA 30028 translocate 3  (cytoplasm)

13156. Biding of KLMA_30028-SRPC-SRC to the translocator SEC61C alternative SRCPC and SRC dissociation (KLMA_30028_co_translation_TC_sec_SSH1C_complex)
   2 H2O + 2 GTP + KLMA 30028 translocate 2 → H+ + 2 phosphate + 2 GDP + KLMA 30028 translocate 3  (cytoplasm)

13157. KLMA_30029 folding into c (KLMA_30029_folding_c)
   KLMA 30029 peptide → KLMA 30029 folding  (cytoplasm)

13158. KLMA_30029 Misfolding (KLMA_30029_misfold_c)
   KLMA 30029 folding → KLMA 30029 misfolding  (cytoplasm)

13159. KLMA_30029 Misfolding (KLMA_30029_degradation_misfolding_c)
   KLMA 30029 misfolding → KLMA 30029 subunit  (cytoplasm)

13160. r_KLMA_30029_subunit_degradation
   639 ATP + 639 H2O + KLMA 30029 subunit → 639 H+ + 639 ADP + 639 phosphate + 38 L-glycine + 35 L-serine + 38 L-glutamate + 20 L-glutamine + 25 L-aspartate + 37 L-alanine + 18 L-asparagine + 24 L-arginine + 26 L-threonine + 6 L-cysteine + 3 L-tryptophan + 9 L-methionine + 45 L-leucine + 49 L-valine + 30 L-isoleucine + 30 L-lysine + 16 L-proline + 11 L-histidine + 17 L-phenylalanine + 16 L-tyrosine  (cytoplasm)

13161. KLMA_30031 signal peptide recognition (KLMA_30031_co_translation_TC_sec_SRPC_complex)
   KLMA 30031 peptide → KLMA 30031 translocate 1  (cytoplasm)

13162. KLMA_30031 signal peptide recognition (KLMA_30031_co_translation_TC_sec_SRC_complex)
   KLMA 30031 translocate 1 → KLMA 30031 translocate 2  (cytoplasm)

13163. Biding of KLMA_30031-SRPC-SRC to the translocator SEC61C SRCPC and SRC dissociation (KLMA_30031_co_translation_TC_sec_SEC61C_complex)
   2 H2O + 2 GTP + KLMA 30031 translocate 2 → H+ + 2 phosphate + 2 GDP + KLMA 30031 translocate 3  (cytoplasm)

13164. Biding of KLMA_30031-SRPC-SRC to the translocator SEC61C alternative SRCPC and SRC dissociation (KLMA_30031_co_translation_TC_sec_SSH1C_complex)
   2 H2O + 2 GTP + KLMA 30031 translocate 2 → H+ + 2 phosphate + 2 GDP + KLMA 30031 translocate 3  (cytoplasm)

13165. KLMA_30034 signal peptide recognition (KLMA_30034_co_translation_TC_sec_SRPC_complex)
   KLMA 30034 peptide → KLMA 30034 translocate 1  (cytoplasm)

13166. KLMA_30034 signal peptide recognition (KLMA_30034_co_translation_TC_sec_SRC_complex)
   KLMA 30034 translocate 1 → KLMA 30034 translocate 2  (cytoplasm)

13167. Biding of KLMA_30034-SRPC-SRC to the translocator SEC61C SRCPC and SRC dissociation (KLMA_30034_co_translation_TC_sec_SEC61C_complex)
   2 H2O + 2 GTP + KLMA 30034 translocate 2 → H+ + 2 phosphate + 2 GDP + KLMA 30034 translocate 3  (cytoplasm)

13168. Biding of KLMA_30034-SRPC-SRC to the translocator SEC61C alternative SRCPC and SRC dissociation (KLMA_30034_co_translation_TC_sec_SSH1C_complex)
   2 H2O + 2 GTP + KLMA 30034 translocate 2 → H+ + 2 phosphate + 2 GDP + KLMA 30034 translocate 3  (cytoplasm)

13169. KLMA_30035 signal peptide recognition (KLMA_30035_co_translation_TC_sec_SRPC_complex)
   KLMA 30035 peptide → KLMA 30035 translocate 1  (cytoplasm)

13170. KLMA_30035 signal peptide recognition (KLMA_30035_co_translation_TC_sec_SRC_complex)
   KLMA 30035 translocate 1 → KLMA 30035 translocate 2  (cytoplasm)

13171. Biding of KLMA_30035-SRPC-SRC to the translocator SEC61C SRCPC and SRC dissociation (KLMA_30035_co_translation_TC_sec_SEC61C_complex)
   2 H2O + 2 GTP + KLMA 30035 translocate 2 → H+ + 2 phosphate + 2 GDP + KLMA 30035 translocate 3  (cytoplasm)

13172. Biding of KLMA_30035-SRPC-SRC to the translocator SEC61C alternative SRCPC and SRC dissociation (KLMA_30035_co_translation_TC_sec_SSH1C_complex)
   2 H2O + 2 GTP + KLMA 30035 translocate 2 → H+ + 2 phosphate + 2 GDP + KLMA 30035 translocate 3  (cytoplasm)

13173. KLMA_30042 folding into c (KLMA_30042_folding_c)
   KLMA 30042 peptide → KLMA 30042 folding  (cytoplasm)

13174. KLMA_30042 Misfolding (KLMA_30042_misfold_c)
   KLMA 30042 folding → KLMA 30042 misfolding  (cytoplasm)

13175. KLMA_30042 Misfolding (KLMA_30042_degradation_misfolding_c)
   KLMA 30042 misfolding → KLMA 30042 subunit  (cytoplasm)

13176. r_KLMA_30042_subunit_degradation
   252 ATP + 252 H2O + KLMA 30042 subunit → 252 H+ + 252 ADP + 252 phosphate + 18 L-glycine + 7 L-serine + 15 L-glutamate + 11 L-glutamine + 13 L-aspartate + 14 L-alanine + 9 L-asparagine + 6 L-arginine + 10 L-threonine + L-cysteine + 2 L-tryptophan + 5 L-methionine + 15 L-leucine + 11 L-valine + 9 L-isoleucine + 16 L-lysine + 10 L-proline + 6 L-histidine + 11 L-phenylalanine + 6 L-tyrosine  (cytoplasm)

13177. KLMA_30047 folding into c (KLMA_30047_folding_c)
   KLMA 30047 peptide → KLMA 30047 folding  (cytoplasm)

13178. KLMA_30047 Misfolding (KLMA_30047_misfold_c)
   KLMA 30047 folding → KLMA 30047 misfolding  (cytoplasm)

13179. KLMA_30047 Misfolding (KLMA_30047_degradation_misfolding_c)
   KLMA 30047 misfolding → KLMA 30047 subunit  (cytoplasm)

13180. r_KLMA_30047_subunit_degradation
   676 ATP + 676 H2O + KLMA 30047 subunit → 676 H+ + 676 ADP + 676 phosphate + 30 L-glycine + 39 L-serine + 37 L-glutamate + 34 L-glutamine + 27 L-aspartate + 36 L-alanine + 16 L-asparagine + 16 L-arginine + 39 L-threonine + 11 L-cysteine + 6 L-tryptophan + 13 L-methionine + 48 L-leucine + 40 L-valine + 32 L-isoleucine + 30 L-lysine + 15 L-proline + 17 L-histidine + 12 L-phenylalanine + 23 L-tyrosine  (cytoplasm)

13181. KLMA_30063 signal peptide recognition (KLMA_30063_co_translation_TC_sec_SRPC_complex)
   KLMA 30063 peptide → KLMA 30063 translocate 1  (cytoplasm)

13182. KLMA_30063 signal peptide recognition (KLMA_30063_co_translation_TC_sec_SRC_complex)
   KLMA 30063 translocate 1 → KLMA 30063 translocate 2  (cytoplasm)

13183. Biding of KLMA_30063-SRPC-SRC to the translocator SEC61C SRCPC and SRC dissociation (KLMA_30063_co_translation_TC_sec_SEC61C_complex)
   2 H2O + 2 GTP + KLMA 30063 translocate 2 → H+ + 2 phosphate + 2 GDP + KLMA 30063 translocate 3  (cytoplasm)

13184. Biding of KLMA_30063-SRPC-SRC to the translocator SEC61C alternative SRCPC and SRC dissociation (KLMA_30063_co_translation_TC_sec_SSH1C_complex)
   2 H2O + 2 GTP + KLMA 30063 translocate 2 → H+ + 2 phosphate + 2 GDP + KLMA 30063 translocate 3  (cytoplasm)

13185. KLMA_30070 folding into c (KLMA_30070_folding_c)
   KLMA 30070 peptide → KLMA 30070 folding  (cytoplasm)

13186. KLMA_30070 Misfolding (KLMA_30070_misfold_c)
   KLMA 30070 folding → KLMA 30070 misfolding  (cytoplasm)

13187. KLMA_30070 Misfolding (KLMA_30070_degradation_misfolding_c)
   KLMA 30070 misfolding → KLMA 30070 subunit  (cytoplasm)

13188. r_KLMA_30070_subunit_degradation
   260 ATP + 260 H2O + KLMA 30070 subunit → 260 H+ + 260 ADP + 260 phosphate + 12 L-glycine + 15 L-serine + 20 L-glutamate + 8 L-glutamine + 10 L-aspartate + 13 L-alanine + 7 L-asparagine + 13 L-arginine + 10 L-threonine + 4 L-cysteine + 2 L-tryptophan + 2 L-methionine + 22 L-leucine + 9 L-valine + 16 L-isoleucine + 14 L-lysine + 7 L-proline + 4 L-histidine + 6 L-phenylalanine + 7 L-tyrosine  (cytoplasm)

13189. KLMA_30071 folding into c (KLMA_30071_folding_c)
   KLMA 30071 peptide → KLMA 30071 folding  (cytoplasm)

13190. KLMA_30071 Misfolding (KLMA_30071_misfold_c)
   KLMA 30071 folding → KLMA 30071 misfolding  (cytoplasm)

13191. KLMA_30071 Misfolding (KLMA_30071_degradation_misfolding_c)
   KLMA 30071 misfolding → KLMA 30071 subunit  (cytoplasm)

13192. r_KLMA_30071_subunit_degradation
   889 ATP + 889 H2O + KLMA 30071 subunit → 889 H+ + 889 ADP + 889 phosphate + 40 L-glycine + 53 L-serine + 52 L-glutamate + 27 L-glutamine + 37 L-aspartate + 35 L-alanine + 31 L-asparagine + 32 L-arginine + 44 L-threonine + 3 L-cysteine + L-tryptophan + 12 L-methionine + 71 L-leucine + 46 L-valine + 56 L-isoleucine + 56 L-lysine + 37 L-proline + 11 L-histidine + 25 L-phenylalanine + 16 L-tyrosine  (cytoplasm)

13193. sec_Vps1p_Chc1p_Clc1p_complex_formation
   KLMA 30071 folding + KLMA 20264 folding + KLMA 30180 folding → sec Vps1p Chc1p Clc1p complex  (cytoplasm)

13194. KLMA_30073_Post_translation_PSTA_sec_RAC_complex
   KLMA 30073 peptide → KLMA 30073 translocate 1  (cytoplasm)

13195. KLMA_30073_Post_translation_PSTA_sec_Ssa1_Ydj1_Snl1_complex
   ATP + H2O + KLMA 30073 translocate 1 → H+ + ADP + phosphate + KLMA 30073 translocate 2  (cytoplasm)

13196. KLMA_30073_Post_translation_PSTA_sec_SEC61SEC63C_complex
   KLMA 30073 translocate 2 → KLMA 30073 translocate 3  (cytoplasm)

13197. KLMA_30075 folding into c (KLMA_30075_folding_c)
   KLMA 30075 peptide → KLMA 30075 folding  (cytoplasm)

13198. KLMA_30075 Misfolding (KLMA_30075_misfold_c)
   KLMA 30075 folding → KLMA 30075 misfolding  (cytoplasm)

13199. KLMA_30075 Misfolding (KLMA_30075_degradation_misfolding_c)
   KLMA 30075 misfolding → KLMA 30075 subunit  (cytoplasm)

13200. r_KLMA_30075_subunit_degradation
   626 ATP + 626 H2O + KLMA 30075 subunit → 626 H+ + 626 ADP + 626 phosphate + 21 L-glycine + 33 L-serine + 36 L-glutamate + 18 L-glutamine + 27 L-aspartate + 48 L-alanine + 16 L-asparagine + 28 L-arginine + 30 L-threonine + 4 L-cysteine + 7 L-tryptophan + 13 L-methionine + 53 L-leucine + 33 L-valine + 31 L-isoleucine + 24 L-lysine + 16 L-proline + 13 L-histidine + 22 L-phenylalanine + 10 L-tyrosine  (cytoplasm)

13201. KLMA_30086 folding into c (KLMA_30086_folding_c)
   KLMA 30086 peptide → KLMA 30086 folding  (cytoplasm)

13202. KLMA_30086 Misfolding (KLMA_30086_misfold_c)
   KLMA 30086 folding → KLMA 30086 misfolding  (cytoplasm)

13203. KLMA_30086 Misfolding (KLMA_30086_degradation_misfolding_c)
   KLMA 30086 misfolding → KLMA 30086 subunit  (cytoplasm)

13204. r_KLMA_30086_subunit_degradation
   374 ATP + 374 H2O + KLMA 30086 subunit → 374 H+ + 374 ADP + 374 phosphate + 25 L-glycine + 13 L-serine + 28 L-glutamate + 8 L-glutamine + 14 L-aspartate + 18 L-alanine + 15 L-asparagine + 14 L-arginine + 21 L-threonine + 5 L-cysteine + 2 L-tryptophan + 6 L-methionine + 27 L-leucine + 22 L-valine + 9 L-isoleucine + 15 L-lysine + 7 L-proline + 14 L-histidine + 14 L-phenylalanine + 12 L-tyrosine  (cytoplasm)

13205. KLMA_30088 folding into c (KLMA_30088_folding_c)
   KLMA 30088 peptide → KLMA 30088 folding  (cytoplasm)

13206. KLMA_30088 Misfolding (KLMA_30088_misfold_c)
   KLMA 30088 folding → KLMA 30088 misfolding  (cytoplasm)

13207. KLMA_30088 Misfolding (KLMA_30088_degradation_misfolding_c)
   KLMA 30088 misfolding → KLMA 30088 subunit  (cytoplasm)

13208. r_KLMA_30088_subunit_degradation
   911 ATP + 911 H2O + KLMA 30088 subunit → 911 H+ + 911 ADP + 911 phosphate + 53 L-glycine + 33 L-serine + 56 L-glutamate + 19 L-glutamine + 34 L-aspartate + 53 L-alanine + 31 L-asparagine + 23 L-arginine + 44 L-threonine + 7 L-cysteine + 11 L-tryptophan + 19 L-methionine + 58 L-leucine + 53 L-valine + 48 L-isoleucine + 64 L-lysine + 28 L-proline + 19 L-histidine + 17 L-phenylalanine + 32 L-tyrosine  (cytoplasm)

13209. KLMA_30093 signal peptide recognition (KLMA_30093_co_translation_TC_sec_SRPC_complex)
   KLMA 30093 peptide → KLMA 30093 translocate 1  (cytoplasm)

13210. KLMA_30093 signal peptide recognition (KLMA_30093_co_translation_TC_sec_SRC_complex)
   KLMA 30093 translocate 1 → KLMA 30093 translocate 2  (cytoplasm)

13211. Biding of KLMA_30093-SRPC-SRC to the translocator SEC61C SRCPC and SRC dissociation (KLMA_30093_co_translation_TC_sec_SEC61C_complex)
   2 H2O + 2 GTP + KLMA 30093 translocate 2 → H+ + 2 phosphate + 2 GDP + KLMA 30093 translocate 3  (cytoplasm)

13212. Biding of KLMA_30093-SRPC-SRC to the translocator SEC61C alternative SRCPC and SRC dissociation (KLMA_30093_co_translation_TC_sec_SSH1C_complex)
   2 H2O + 2 GTP + KLMA 30093 translocate 2 → H+ + 2 phosphate + 2 GDP + KLMA 30093 translocate 3  (cytoplasm)

13213. KLMA_30099 folding into c (KLMA_30099_folding_c)
   KLMA 30099 peptide → KLMA 30099 folding  (cytoplasm)

13214. KLMA_30099 Misfolding (KLMA_30099_misfold_c)
   KLMA 30099 folding → KLMA 30099 misfolding  (cytoplasm)

13215. KLMA_30099 Misfolding (KLMA_30099_degradation_misfolding_c)
   KLMA 30099 misfolding → KLMA 30099 subunit  (cytoplasm)

13216. r_KLMA_30099_subunit_degradation
   735 ATP + 735 H2O + KLMA 30099 subunit → 735 H+ + 735 ADP + 735 phosphate + 56 L-glycine + 34 L-serine + 39 L-glutamate + 20 L-glutamine + 30 L-aspartate + 42 L-alanine + 23 L-asparagine + 19 L-arginine + 37 L-threonine + 5 L-cysteine + 5 L-tryptophan + 6 L-methionine + 44 L-leucine + 37 L-valine + 36 L-isoleucine + 40 L-lysine + 27 L-proline + 13 L-histidine + 27 L-phenylalanine + 27 L-tyrosine  (cytoplasm)

13217. KLMA_30107 signal peptide recognition (KLMA_30107_co_translation_TC_sec_SRPC_complex)
   KLMA 30107 peptide → KLMA 30107 translocate 1  (cytoplasm)

13218. KLMA_30107 signal peptide recognition (KLMA_30107_co_translation_TC_sec_SRC_complex)
   KLMA 30107 translocate 1 → KLMA 30107 translocate 2  (cytoplasm)

13219. Biding of KLMA_30107-SRPC-SRC to the translocator SEC61C SRCPC and SRC dissociation (KLMA_30107_co_translation_TC_sec_SEC61C_complex)
   2 H2O + 2 GTP + KLMA 30107 translocate 2 → H+ + 2 phosphate + 2 GDP + KLMA 30107 translocate 3  (cytoplasm)

13220. Biding of KLMA_30107-SRPC-SRC to the translocator SEC61C alternative SRCPC and SRC dissociation (KLMA_30107_co_translation_TC_sec_SSH1C_complex)
   2 H2O + 2 GTP + KLMA 30107 translocate 2 → H+ + 2 phosphate + 2 GDP + KLMA 30107 translocate 3  (cytoplasm)

13221. KLMA_30111 folding into c (KLMA_30111_folding_c)
   KLMA 30111 peptide → KLMA 30111 folding  (cytoplasm)

13222. KLMA_30111 Misfolding (KLMA_30111_misfold_c)
   KLMA 30111 folding → KLMA 30111 misfolding  (cytoplasm)

13223. KLMA_30111 Misfolding (KLMA_30111_degradation_misfolding_c)
   KLMA 30111 misfolding → KLMA 30111 subunit  (cytoplasm)

13224. r_KLMA_30111_subunit_degradation
   566 ATP + 566 H2O + KLMA 30111 subunit → 566 H+ + 566 ADP + 566 phosphate + 33 L-glycine + 34 L-serine + 22 L-glutamate + 27 L-glutamine + 21 L-aspartate + 28 L-alanine + 20 L-asparagine + 13 L-arginine + 26 L-threonine + 9 L-cysteine + 5 L-tryptophan + 6 L-methionine + 50 L-leucine + 37 L-valine + 25 L-isoleucine + 26 L-lysine + 16 L-proline + 16 L-histidine + 12 L-phenylalanine + 11 L-tyrosine  (cytoplasm)

13225. KLMA_30124_Post_translation_PSTB_sec_Sgt2_Get4_Get5_complex
   KLMA 30124 peptide → KLMA 30124 translocate 1  (cytoplasm)

13226. KLMA_30124_Post_translation_PSTB_sec_Get3_complex
   ATP + H2O + KLMA 30124 translocate 1 → H+ + ADP + phosphate + KLMA 30124 translocate 2  (cytoplasm)

13227. KLMA_30136 folding into c (KLMA_30136_folding_c)
   KLMA 30136 peptide → KLMA 30136 folding  (cytoplasm)

13228. KLMA_30136 Misfolding (KLMA_30136_misfold_c)
   KLMA 30136 folding → KLMA 30136 misfolding  (cytoplasm)

13229. KLMA_30136 Misfolding (KLMA_30136_degradation_misfolding_c)
   KLMA 30136 misfolding → KLMA 30136 subunit  (cytoplasm)

13230. r_KLMA_30136_subunit_degradation
   634 ATP + 634 H2O + KLMA 30136 subunit → 634 H+ + 634 ADP + 634 phosphate + 48 L-glycine + 33 L-serine + 33 L-glutamate + 16 L-glutamine + 25 L-aspartate + 39 L-alanine + 20 L-asparagine + 12 L-arginine + 27 L-threonine + 6 L-cysteine + 3 L-tryptophan + 9 L-methionine + 37 L-leucine + 37 L-valine + 38 L-isoleucine + 37 L-lysine + 20 L-proline + 12 L-histidine + 25 L-phenylalanine + 12 L-tyrosine  (cytoplasm)

13231. KLMA_30149 folding into c (KLMA_30149_folding_c)
   KLMA 30149 peptide → KLMA 30149 folding  (cytoplasm)

13232. KLMA_30149 Misfolding (KLMA_30149_misfold_c)
   KLMA 30149 folding → KLMA 30149 misfolding  (cytoplasm)

13233. KLMA_30149 Misfolding (KLMA_30149_degradation_misfolding_c)
   KLMA 30149 misfolding → KLMA 30149 subunit  (cytoplasm)

13234. r_KLMA_30149_subunit_degradation
   539 ATP + 539 H2O + KLMA 30149 subunit → 539 H+ + 539 ADP + 539 phosphate + 27 L-glycine + 22 L-serine + 29 L-glutamate + 14 L-glutamine + 31 L-aspartate + 27 L-alanine + 14 L-asparagine + 15 L-arginine + 34 L-threonine + L-cysteine + 5 L-tryptophan + 12 L-methionine + 30 L-leucine + 30 L-valine + 32 L-isoleucine + 37 L-lysine + 12 L-proline + 10 L-histidine + 18 L-phenylalanine + 16 L-tyrosine  (cytoplasm)

13235. KLMA_30152 signal peptide recognition (KLMA_30152_co_translation_TC_sec_SRPC_complex)
   KLMA 30152 peptide → KLMA 30152 translocate 1  (cytoplasm)

13236. KLMA_30152 signal peptide recognition (KLMA_30152_co_translation_TC_sec_SRC_complex)
   KLMA 30152 translocate 1 → KLMA 30152 translocate 2  (cytoplasm)

13237. Biding of KLMA_30152-SRPC-SRC to the translocator SEC61C SRCPC and SRC dissociation (KLMA_30152_co_translation_TC_sec_SEC61C_complex)
   2 H2O + 2 GTP + KLMA 30152 translocate 2 → H+ + 2 phosphate + 2 GDP + KLMA 30152 translocate 3  (cytoplasm)

13238. Biding of KLMA_30152-SRPC-SRC to the translocator SEC61C alternative SRCPC and SRC dissociation (KLMA_30152_co_translation_TC_sec_SSH1C_complex)
   2 H2O + 2 GTP + KLMA 30152 translocate 2 → H+ + 2 phosphate + 2 GDP + KLMA 30152 translocate 3  (cytoplasm)

13239. KLMA_30154 folding into c (KLMA_30154_folding_c)
   KLMA 30154 peptide → KLMA 30154 folding  (cytoplasm)

13240. KLMA_30154 Misfolding (KLMA_30154_misfold_c)
   KLMA 30154 folding → KLMA 30154 misfolding  (cytoplasm)

13241. KLMA_30154 Misfolding (KLMA_30154_degradation_misfolding_c)
   KLMA 30154 misfolding → KLMA 30154 subunit  (cytoplasm)

13242. r_KLMA_30154_subunit_degradation
   868 ATP + 868 H2O + KLMA 30154 subunit → 868 H+ + 868 ADP + 868 phosphate + 32 L-glycine + 43 L-serine + 57 L-glutamate + 16 L-glutamine + 42 L-aspartate + 40 L-alanine + 45 L-asparagine + 43 L-arginine + 32 L-threonine + 5 L-cysteine + 10 L-tryptophan + 16 L-methionine + 61 L-leucine + 39 L-valine + 37 L-isoleucine + 32 L-lysine + 32 L-proline + 22 L-histidine + 35 L-phenylalanine + 30 L-tyrosine  (cytoplasm)

13243. KLMA_30155_Post_translation_PSTA_sec_RAC_complex
   KLMA 30155 peptide → KLMA 30155 translocate 1  (cytoplasm)

13244. KLMA_30155_Post_translation_PSTA_sec_Ssa1_Ydj1_Snl1_complex
   ATP + H2O + KLMA 30155 translocate 1 → H+ + ADP + phosphate + KLMA 30155 translocate 2  (cytoplasm)

13245. KLMA_30155_Post_translation_PSTA_sec_SEC61SEC63C_complex
   KLMA 30155 translocate 2 → KLMA 30155 translocate 3  (cytoplasm)

13246. KLMA_30158 signal peptide recognition (KLMA_30158_co_translation_TC_sec_SRPC_complex)
   KLMA 30158 peptide → KLMA 30158 translocate 1  (cytoplasm)

13247. KLMA_30158 signal peptide recognition (KLMA_30158_co_translation_TC_sec_SRC_complex)
   KLMA 30158 translocate 1 → KLMA 30158 translocate 2  (cytoplasm)

13248. Biding of KLMA_30158-SRPC-SRC to the translocator SEC61C SRCPC and SRC dissociation (KLMA_30158_co_translation_TC_sec_SEC61C_complex)
   2 H2O + 2 GTP + KLMA 30158 translocate 2 → H+ + 2 phosphate + 2 GDP + KLMA 30158 translocate 3  (cytoplasm)

13249. Biding of KLMA_30158-SRPC-SRC to the translocator SEC61C alternative SRCPC and SRC dissociation (KLMA_30158_co_translation_TC_sec_SSH1C_complex)
   2 H2O + 2 GTP + KLMA 30158 translocate 2 → H+ + 2 phosphate + 2 GDP + KLMA 30158 translocate 3  (cytoplasm)

13250. KLMA_30164 signal peptide recognition (KLMA_30164_co_translation_TC_sec_SRPC_complex)
   KLMA 30164 peptide → KLMA 30164 translocate 1  (cytoplasm)

13251. KLMA_30164 signal peptide recognition (KLMA_30164_co_translation_TC_sec_SRC_complex)
   KLMA 30164 translocate 1 → KLMA 30164 translocate 2  (cytoplasm)

13252. Biding of KLMA_30164-SRPC-SRC to the translocator SEC61C SRCPC and SRC dissociation (KLMA_30164_co_translation_TC_sec_SEC61C_complex)
   2 H2O + 2 GTP + KLMA 30164 translocate 2 → H+ + 2 phosphate + 2 GDP + KLMA 30164 translocate 3  (cytoplasm)

13253. Biding of KLMA_30164-SRPC-SRC to the translocator SEC61C alternative SRCPC and SRC dissociation (KLMA_30164_co_translation_TC_sec_SSH1C_complex)
   2 H2O + 2 GTP + KLMA 30164 translocate 2 → H+ + 2 phosphate + 2 GDP + KLMA 30164 translocate 3  (cytoplasm)

13254. KLMA_30168 folding into c (KLMA_30168_folding_c)
   KLMA 30168 peptide → KLMA 30168 folding  (cytoplasm)

13255. KLMA_30168 Misfolding (KLMA_30168_misfold_c)
   KLMA 30168 folding → KLMA 30168 misfolding  (cytoplasm)

13256. KLMA_30168 Misfolding (KLMA_30168_degradation_misfolding_c)
   KLMA 30168 misfolding → KLMA 30168 subunit  (cytoplasm)

13257. r_KLMA_30168_subunit_degradation
   442 ATP + 442 H2O + KLMA 30168 subunit → 442 H+ + 442 ADP + 442 phosphate + 14 L-glycine + 25 L-serine + 26 L-glutamate + 9 L-glutamine + 23 L-aspartate + 33 L-alanine + 19 L-asparagine + 9 L-arginine + 20 L-threonine + 7 L-cysteine + L-tryptophan + 10 L-methionine + 25 L-leucine + 23 L-valine + 23 L-isoleucine + 28 L-lysine + 8 L-proline + 9 L-histidine + 22 L-phenylalanine + 7 L-tyrosine  (cytoplasm)

13258. KLMA_30194_Post_translation_PSTA_sec_RAC_complex
   KLMA 30194 peptide → KLMA 30194 translocate 1  (cytoplasm)

13259. KLMA_30194_Post_translation_PSTA_sec_Ssa1_Ydj1_Snl1_complex
   ATP + H2O + KLMA 30194 translocate 1 → H+ + ADP + phosphate + KLMA 30194 translocate 2  (cytoplasm)

13260. KLMA_30194_Post_translation_PSTA_sec_SEC61SEC63C_complex
   KLMA 30194 translocate 2 → KLMA 30194 translocate 3  (cytoplasm)

13261. KLMA_30199 folding into c (KLMA_30199_folding_c)
   KLMA 30199 peptide → KLMA 30199 folding  (cytoplasm)

13262. KLMA_30199 Misfolding (KLMA_30199_misfold_c)
   KLMA 30199 folding → KLMA 30199 misfolding  (cytoplasm)

13263. KLMA_30199 Misfolding (KLMA_30199_degradation_misfolding_c)
   KLMA 30199 misfolding → KLMA 30199 subunit  (cytoplasm)

13264. r_KLMA_30199_subunit_degradation
   526 ATP + 526 H2O + KLMA 30199 subunit → 526 H+ + 526 ADP + 526 phosphate + 15 L-glycine + 21 L-serine + 45 L-glutamate + 8 L-glutamine + 22 L-aspartate + 40 L-alanine + 21 L-asparagine + 16 L-arginine + 16 L-threonine + 3 L-cysteine + 6 L-tryptophan + 13 L-methionine + 35 L-leucine + 21 L-valine + 25 L-isoleucine + 36 L-lysine + 12 L-proline + 11 L-histidine + 29 L-phenylalanine + 11 L-tyrosine  (cytoplasm)

13265. KLMA_30203 folding into c (KLMA_30203_folding_c)
   KLMA 30203 peptide → KLMA 30203 folding  (cytoplasm)

13266. KLMA_30203 Misfolding (KLMA_30203_misfold_c)
   KLMA 30203 folding → KLMA 30203 misfolding  (cytoplasm)

13267. KLMA_30203 Misfolding (KLMA_30203_degradation_misfolding_c)
   KLMA 30203 misfolding → KLMA 30203 subunit  (cytoplasm)

13268. r_KLMA_30203_subunit_degradation
   669 ATP + 669 H2O + KLMA 30203 subunit → 669 H+ + 669 ADP + 669 phosphate + 23 L-glycine + 31 L-serine + 30 L-glutamate + 27 L-glutamine + 31 L-aspartate + 24 L-alanine + 24 L-asparagine + 22 L-arginine + 33 L-threonine + 8 L-cysteine + 7 L-tryptophan + 14 L-methionine + 55 L-leucine + 30 L-valine + 25 L-isoleucine + 39 L-lysine + 25 L-proline + 11 L-histidine + 28 L-phenylalanine + 29 L-tyrosine  (cytoplasm)

13269. KLMA_30204 signal peptide recognition (KLMA_30204_co_translation_TC_sec_SRPC_complex)
   KLMA 30204 peptide → KLMA 30204 translocate 1  (cytoplasm)

13270. KLMA_30204 signal peptide recognition (KLMA_30204_co_translation_TC_sec_SRC_complex)
   KLMA 30204 translocate 1 → KLMA 30204 translocate 2  (cytoplasm)

13271. Biding of KLMA_30204-SRPC-SRC to the translocator SEC61C SRCPC and SRC dissociation (KLMA_30204_co_translation_TC_sec_SEC61C_complex)
   2 H2O + 2 GTP + KLMA 30204 translocate 2 → H+ + 2 phosphate + 2 GDP + KLMA 30204 translocate 3  (cytoplasm)

13272. Biding of KLMA_30204-SRPC-SRC to the translocator SEC61C alternative SRCPC and SRC dissociation (KLMA_30204_co_translation_TC_sec_SSH1C_complex)
   2 H2O + 2 GTP + KLMA 30204 translocate 2 → H+ + 2 phosphate + 2 GDP + KLMA 30204 translocate 3  (cytoplasm)

13273. KLMA_30208_Post_translation_PSTA_sec_RAC_complex
   KLMA 30208 peptide → KLMA 30208 translocate 1  (cytoplasm)

13274. KLMA_30208_Post_translation_PSTA_sec_Ssa1_Ydj1_Snl1_complex
   ATP + H2O + KLMA 30208 translocate 1 → H+ + ADP + phosphate + KLMA 30208 translocate 2  (cytoplasm)

13275. KLMA_30208_Post_translation_PSTA_sec_SEC61SEC63C_complex
   KLMA 30208 translocate 2 → KLMA 30208 translocate 3  (cytoplasm)

13276. KLMA_30211 folding into c (KLMA_30211_folding_c)
   KLMA 30211 peptide → KLMA 30211 folding  (cytoplasm)

13277. KLMA_30211 Misfolding (KLMA_30211_misfold_c)
   KLMA 30211 folding → KLMA 30211 misfolding  (cytoplasm)

13278. KLMA_30211 Misfolding (KLMA_30211_degradation_misfolding_c)
   KLMA 30211 misfolding → KLMA 30211 subunit  (cytoplasm)

13279. r_KLMA_30211_subunit_degradation
   516 ATP + 516 H2O + KLMA 30211 subunit → 516 H+ + 516 ADP + 516 phosphate + 27 L-glycine + 20 L-serine + 31 L-glutamate + 18 L-glutamine + 22 L-aspartate + 31 L-alanine + 18 L-asparagine + 9 L-arginine + 14 L-threonine + 3 L-cysteine + L-tryptophan + 9 L-methionine + 38 L-leucine + 31 L-valine + 21 L-isoleucine + 43 L-lysine + 26 L-proline + 6 L-histidine + 16 L-phenylalanine + 14 L-tyrosine  (cytoplasm)

13280. KLMA_30221 signal peptide recognition (KLMA_30221_co_translation_TC_sec_SRPC_complex)
   KLMA 30221 peptide → KLMA 30221 translocate 1  (cytoplasm)

13281. KLMA_30221 signal peptide recognition (KLMA_30221_co_translation_TC_sec_SRC_complex)
   KLMA 30221 translocate 1 → KLMA 30221 translocate 2  (cytoplasm)

13282. Biding of KLMA_30221-SRPC-SRC to the translocator SEC61C SRCPC and SRC dissociation (KLMA_30221_co_translation_TC_sec_SEC61C_complex)
   2 H2O + 2 GTP + KLMA 30221 translocate 2 → H+ + 2 phosphate + 2 GDP + KLMA 30221 translocate 3  (cytoplasm)